Path2Models BMID000000142013: alpha-Linolenic acid metabolism
Organism: Campylobacter jejuni subsp. jejuni serotype O:23/36 (strain 81-176)
2 reactions and 1 gene.
The model assigns no subsystems; reactions are grouped by the KEGG pathway of their KEGG reaction, so a group may be only a fragment of its pathway. Arrows are two-way because the pipeline did not curate directions.

1. R07859 (MNXR48832_i), EC 3.1.1.4
   alpha-linolenate + 1-acylglycerophosphocholine <=> a 1,2-diacyl-sn-glycero-3-phosphocholine + H2O  (intracellular)
   Genes: CJJ81176_1350

2. R07860 (MNXR60536_i), EC 3.1.1.32
   2-acylglycerophosphocholine + alpha-linolenate <=> a 1,2-diacyl-sn-glycero-3-phosphocholine + H2O  (intracellular)
   Genes: CJJ81176_1350